AGORA2 Enterococcus faecalis OG1RF ATCC 47077: Fatty acid oxidation
Organism: Enterococcus faecalis OG1RF ATCC 47077
3 reactions and 5 genes.

- Acetyl-CoA + ATP + Bicarbonate -> ADP + H+ + Malonyl-CoA + phosphate in the cytosol. Acetyl Coenzyme A Carboxylase (EC 6.4.1.2), encoded by 474186.10.peg.2540. Rhea 11311; KEGG R00742; MetaNetX MNXR95219.
- acyl carrier protein + Malonyl-CoA <-> CoA + Malonyl-[acyl-carrier protein] in the cytosol. Malonyl Coenzyme A-Acp Transacylase (EC 2.3.1.85), encoded by 474186.10.peg.2158. MetaNetX MNXR35619.
- acyl carrier protein + Acetyl-CoA <-> Acetyl-ACP + CoA in the cytosol. Acetyl Coenzyme A Acp Transacylase (EC 2.3.1.38), encoded by 474186.10.peg.2161 and (474186.10.peg.222 or 474186.10.peg.2156). MetaNetX MNXR35617.

Genes: 474186.10.peg.2540, 474186.10.peg.2161, 474186.10.peg.222, 474186.10.peg.2156, 474186.10.peg.2158